# Lysine biosynthesis - Deinococcus sp. D7000
KEGG pathway deid00300
Organism: Deinococcus sp. D7000 (Prokaryotes > Bacteria > Deinococcota > Deinococcus)
Derived from the reference map by orthology, which does not show that the pathway is active here.
Only part of this genome's gene assignments is listed here.
Class: Metabolism > Amino acid metabolism

## Lysine biosynthesis, mediated by LysW, 2-aminoadipate => lysine (module M00031, complete in this genome)
(1) L-2-Aminoadipate => LysW-gamma-L-alpha-aminoadipate. L-2-Aminoadipate + alpha-Aminoadipate carrier protein LysW + ATP <=> LysW-gamma-L-alpha-aminoadipate + ADP + Orthophosphate (R09775, EC 6.3.2.43). Catalysed by [lysine-biosynthesis-protein LysW]---L-2-aminoadipate ligase: lysX (HLB42_08385).
(2) LysW-gamma-L-alpha-aminoadipate => LysW-gamma-L-alpha-aminoadipyl 6-phosphate. LysW-gamma-L-alpha-aminoadipate + ATP <=> LysW-gamma-L-alpha-aminoadipyl 6-phosphate + ADP (R09776, EC 2.7.2.17). Catalysed by [amino group carrier protein]-L-2-aminoadipate/L-glutamate 6-kinase: HLB42_04115.
(3) LysW-gamma-L-alpha-aminoadipyl 6-phosphate => LysW-gamma-L-alpha-aminoadipate 6-semialdehyde. LysW-gamma-L-alpha-aminoadipyl 6-phosphate + NADPH + H+ <=> LysW-gamma-L-alpha-aminoadipate 6-semialdehyde + NADP+ + Orthophosphate (R09777, EC 1.2.1.103). Catalysed by [amino group carrier protein]-6-phospho-L-2-aminoadipate/5-phospho-L-glutamate reductase: HLB42_11310.
(4) LysW-gamma-L-alpha-aminoadipate 6-semialdehyde => LysW-gamma-L-lysine. LysW-gamma-L-alpha-aminoadipate 6-semialdehyde + L-Glutamate <=> LysW-gamma-L-lysine + 2-Oxoglutarate (R09778, EC 2.6.1.118). Catalysed by [amino-group carrier protein]-gamma-(L-lysyl/L-ornithyl)-L-glutamate aminotransferase: HLB42_10995.
(5) LysW-gamma-L-lysine => L-Lysine. LysW-gamma-L-lysine + H2O <=> L-Lysine + alpha-Aminoadipate carrier protein LysW (R09779, EC 3.5.1.130). Catalysed by [amino group carrier protein]-lysine/ornithine hydrolase: HLB42_14015.

## Lysine biosynthesis, 2-oxoglutarate => 2-oxoadipate (module M00433, complete in this genome)
(1) 2-Oxoglutarate + Acetyl-CoA => (R)-2-Hydroxybutane-1,2,4-tricarboxylate. Acetyl-CoA + H2O + 2-Oxoglutarate <=> (R)-2-Hydroxybutane-1,2,4-tricarboxylate + CoA (R00271, EC 2.3.3.14). Catalysed by homocitrate synthase: lysS (HLB42_11315).
(2) (R)-2-Hydroxybutane-1,2,4-tricarboxylate <=> (Z)-But-1-ene-1,2,4-tricarboxylate. (R)-2-Hydroxybutane-1,2,4-tricarboxylate <=> (Z)-But-1-ene-1,2,4-tricarboxylate + H2O (R03444, EC 4.2.1.114). Catalysed by methanogen homoaconitase large subunit: HLB42_07555; methanogen homoaconitase small subunit: HLB42_08400.
(3) (Z)-But-1-ene-1,2,4-tricarboxylate <=> Homoisocitrate. Homoisocitrate <=> (Z)-But-1-ene-1,2,4-tricarboxylate + H2O (R04371, EC 4.2.1.114). Catalysed by methanogen homoaconitase large subunit: HLB42_07555; methanogen homoaconitase small subunit: HLB42_08400.
- Alternative to steps 2-3: (R)-2-Hydroxybutane-1,2,4-tricarboxylate <=> Homoisocitrate (R09720, EC 4.2.1.114). Catalysed by methanogen homoaconitase large subunit: HLB42_07555; methanogen homoaconitase small subunit: HLB42_08400.
(4) Homoisocitrate <=> 2-Oxoadipate. Homoisocitrate + NAD+ <=> 2-Oxoadipate + CO2 + NADH + H+ (R01934, EC 1.1.1.87). Catalysed by homoisocitrate dehydrogenase: HLB42_10275.

## Lysine biosynthesis, succinyl-DAP pathway, aspartate => lysine (module M00016, partly present)
(1) L-Aspartate => 4-Phospho-L-aspartate. ATP + L-Aspartate <=> ADP + 4-Phospho-L-aspartate (R00480, EC 2.7.2.4). Catalysed by aspartate kinase: HLB42_08355.
(2) 4-Phospho-L-aspartate => L-Aspartate 4-semialdehyde. L-Aspartate 4-semialdehyde + Orthophosphate + NADP+ <=> 4-Phospho-L-aspartate + NADPH + H+ (R02291, EC 1.2.1.11). Catalysed by aspartate-semialdehyde dehydrogenase: HLB42_00315.
(3) L-Aspartate 4-semialdehyde => (2S,4S)-4-Hydroxy-2,3,4,5-tetrahydrodipicolinate. L-Aspartate 4-semialdehyde + Pyruvate <=> (2S,4S)-4-Hydroxy-2,3,4,5-tetrahydrodipicolinate + H2O (R10147, EC 4.3.3.7). Catalysed by 4-hydroxy-tetrahydrodipicolinate synthase: HLB42_17550.
(4) (2S,4S)-4-Hydroxy-2,3,4,5-tetrahydrodipicolinate => 2,3,4,5-Tetrahydrodipicolinate. Reaction R04198 or R04199.
(5) 2,3,4,5-Tetrahydrodipicolinate => N-Succinyl-2-L-amino-6-oxoheptanedioate. Reaction R04365.
(6) N-Succinyl-2-L-amino-6-oxoheptanedioate <=> N-Succinyl-LL-2,6-diaminoheptanedioate. N-Succinyl-LL-2,6-diaminoheptanedioate + 2-Oxoglutarate <=> N-Succinyl-2-L-amino-6-oxoheptanedioate + L-Glutamate (R04475, EC 2.6.1.17). Catalysed by N-succinyldiaminopimelate aminotransferase: HLB42_16770.
(7) N-Succinyl-LL-2,6-diaminoheptanedioate => LL-2,6-Diaminoheptanedioate. Reaction R02734.
(8) LL-2,6-Diaminoheptanedioate <=> meso-2,6-Diaminoheptanedioate. Reaction R02735.
(9) meso-2,6-Diaminoheptanedioate => L-Lysine. meso-2,6-Diaminoheptanedioate <=> L-Lysine + CO2 (R00451, EC 4.1.1.20). Catalysed by diaminopimelate decarboxylase: lysA (HLB42_07280).

## Further reactions
- meso-2,6-Diaminoheptanedioate => UDP-N-acetylmuramoyl-L-alanyl-gamma-D-glutamyl-meso-2,6-diaminopimelate. ATP + UDP-N-acetylmuramoyl-L-alanyl-D-glutamate + meso-2,6-Diaminoheptanedioate <=> ADP + Orthophosphate + UDP-N-acetylmuramoyl-L-alanyl-gamma-D-glutamyl-meso-2,6-diaminopimelate (R02788, EC 6.3.2.13). Catalysed by UDP-N-acetylmuramoyl-L-alanyl-D-glutamate--2,6-diaminopimelate ligase: HLB42_16740.
- UDP-N-acetylmuramoyl-L-alanyl-gamma-D-glutamyl-meso-2,6-diaminopimelate => UDP-N-acetylmuramoyl-L-alanyl-D-glutamyl-6-carboxy-L-lysyl-D-alanyl-D-alanine. ATP + UDP-N-acetylmuramoyl-L-alanyl-gamma-D-glutamyl-meso-2,6-diaminopimelate + D-Alanyl-D-alanine <=> ADP + Orthophosphate + UDP-N-acetylmuramoyl-L-alanyl-D-glutamyl-6-carboxy-L-lysyl-D-alanyl-D-alanine (R04617, EC 6.3.2.10). Catalysed by UDP-N-acetylmuramoyl-tripeptide--D-alanyl-D-alanine ligase: murF (HLB42_05365).
- L-Homoserine <=> L-Aspartate 4-semialdehyde. L-Homoserine + NAD+ <=> L-Aspartate 4-semialdehyde + NADH + H+ (R01773, EC 1.1.1.3). Catalysed by homoserine dehydrogenase: HLB42_16240.
- L-Homoserine <=> L-Aspartate 4-semialdehyde. L-Homoserine + NADP+ <=> L-Aspartate 4-semialdehyde + NADPH + H+ (R01775, EC 1.1.1.3). Catalysed by homoserine dehydrogenase: HLB42_16240.

## Modules complete in this genome
- Lysine biosynthesis, mediated by LysW, 2-aminoadipate => lysine (M00031)
- Lysine biosynthesis, 2-oxoglutarate => 2-oxoadipate (M00433)
